# Glycerophospholipid metabolism - Bradyrhizobium sp. NDS-1
KEGG pathway bran00564
Organism: Bradyrhizobium sp. NDS-1 (Prokaryotes > Bacteria > Alphaproteobacteria > Bradyrhizobium)
Derived from the reference map by orthology, which does not show that the pathway is active here.
Only part of this genome's gene assignments is listed here.
Class: Metabolism > Lipid metabolism

Phosphatidylcholine (PC) biosynthesis, PE => PC (module M00091, complete in this genome):
(1) Phosphatidylethanolamine => Phosphatidyl-N-methylethanolamine. S-Adenosyl-L-methionine + Phosphatidylethanolamine <=> S-Adenosyl-L-homocysteine + Phosphatidyl-N-methylethanolamine (R02056, EC 2.1.1.17). Catalysed by phosphatidylethanolamine/phosphatidyl-N-methylethanolamine N-methyltransferase: RX330_06950.
(2) Phosphatidyl-N-methylethanolamine => Phosphatidyl-N-dimethylethanolamine. S-Adenosyl-L-methionine + Phosphatidyl-N-methylethanolamine <=> S-Adenosyl-L-homocysteine + Phosphatidyl-N-dimethylethanolamine (R03424, EC 2.1.1.71). Catalysed by phosphatidylethanolamine/phosphatidyl-N-methylethanolamine N-methyltransferase: RX330_06950.
(3) Phosphatidyl-N-dimethylethanolamine => Phosphatidylcholine. S-Adenosyl-L-methionine + Phosphatidyl-N-dimethylethanolamine <=> S-Adenosyl-L-homocysteine + Phosphatidylcholine (R01320, EC 2.1.1.71). Catalysed by phosphatidylethanolamine/phosphatidyl-N-methylethanolamine N-methyltransferase: RX330_06950.

Further reactions:
- Ethanolamine <=> Acetaldehyde. Ethanolamine <=> Acetaldehyde + Ammonia (R00749, EC 4.3.1.7). Catalysed by ethanolamine ammonia-lyase small subunit: eutC (RX330_26365).
- CDP-diacylglycerol => Phosphatidylglycerophosphate. CDP-diacylglycerol + sn-Glycerol 3-phosphate <=> CMP + Phosphatidylglycerophosphate (R01801, EC 2.7.8.5). Catalysed by CDP-diacylglycerol---glycerol-3-phosphate 3-phosphatidyltransferase: pgsA (RX330_05755).

Modules complete in this genome:
- Phosphatidylcholine (PC) biosynthesis, PE => PC (M00091)
